CHOLESTEROL METABOLISM in an organism or community that the file does not name
Subsystem of iCHO1766 (KontoravdiLab/Bilevel-strain-design), a genome-scale metabolic model of an organism or community that the file does not name. It holds 49 reactions and 26 genes.

reaction | equation | compartment | EC | gene rule | PMID
CHOLESACATc: esterification of cholesterol to cholesterol ester within enterocytes | cholesterol + R total Coenzyme A -> CoA + cholesterol ester | cytosol | - | (100689317) or (100752385) | -
HMGLx: hydroxymethylglutaryl-CoA lyase | (3S)-3-hydroxy-3-methylglutaryl-CoA(5-) -> Acetyl-CoA + acetoacetate | peroxisome | 4.1.3.4 | 100755385 | -
ACACT1x: acetyl-CoA C-acetyltransferase, mitochondrial | 2 Acetyl-CoA -> CoA + Acetoacetyl-CoA | peroxisome | 2.3.1.9 | 100770936 | -
r0463: (S)-3-Hydroxy-3-methylglutaryl-CoA acetoacetyl-CoA-lyase (CoA-acetylating) Synthesis and degradation of ketone bodies / Valine, leucine and isoleucine degradation / Butanoate metabolism EC:2.3.3.10 | H+ + CoA + (3S)-3-hydroxy-3-methylglutaryl-CoA(5-) <-> H2O + Acetyl-CoA + Acetoacetyl-CoA | peroxisome | 2.3.3.10 | - | -
HMGLr: hydroxymethylglutaryl-CoA lyase | (3S)-3-hydroxy-3-methylglutaryl-CoA(5-) -> acetoacetate + Acetyl-CoA | endoplasmic reticulum | 4.1.3.4 | 100763147 | -
RE3136C: RE3136 | 5alpha-cholest-8-en-3beta-ol <-> 5alpha-cholest-7-en-3beta-ol | cytosol | - | 100765639 | -
SOAT11_cho: sterol O-acyltransferase (acyl-Coenzyme A: cholesterol acyltransferase) 1 | cholesterol + R group 1 Coenzyme A -> CoA + cholesterol ester | cytosol | - | (100689317) or (100752385) | -
SOAT12_cho: sterol O-acyltransferase (acyl-Coenzyme A: cholesterol acyltransferase) 1 | cholesterol + R group 2 Coenzyme A -> CoA + cholesterol ester | cytosol | - | (100689317) or (100752385) | -
HMGCOARx: Hydroxymethylglutaryl CoA reductase (ir) | 2 H+ + 2 NADPH(-4) + (3S)-3-hydroxy-3-methylglutaryl-CoA(5-) -> CoA + 2 NADP(-3) + (R)-mevalonate; 3,5-Dihydroxy-3-methylvaleric acid | peroxisome | 1.1.1.34 | 100756363 | -
MEVK1x: mevalonate kinase (atp) | ATP(4-) + (R)-mevalonate; 3,5-Dihydroxy-3-methylvaleric acid -> H+ + ADP(3-) + (R)-5-phosphonatomevalonate(3-) | peroxisome | 2.7.1.36 | 100751653 | -
PMEVKx: phosphomevalonate kinase | ATP(4-) + (R)-5-phosphonatomevalonate(3-) -> (R)-5-diphosphonatomevalonate(4-) + ADP(3-) | peroxisome | 2.7.4.2 | 100759992 | -
DPMVDx: diphosphomevalonate decarboxylase | ATP(4-) + (R)-5-diphosphonatomevalonate(4-) -> CO2 + phosphate + Isopentenyl diphosphate + ADP(3-) | peroxisome | 4.1.1.33 | 100766541 | -
DMATTx: dimethylallyltranstransferase | Isopentenyl diphosphate + Dimethylallyl diphosphate -> Diphosphate(3-) + Geranyl diphosphate | peroxisome | 2.5.1.1 | 100754883 | -
GRTTx: geranyltranstransferase | Isopentenyl diphosphate + Geranyl diphosphate -> Diphosphate(3-) + Farnesyl diphosphate | peroxisome | 2.5.1.10 | 100754883 | -
IPDDIx: isopentenyl-diphosphate D-isomerase | Isopentenyl diphosphate <-> Dimethylallyl diphosphate | peroxisome | 5.3.3.2 | (100752366) or (100752668) | -
RE2410C: RE2410 | H+ + NADPH(-4) + 7-dehydrodesmosterol; cholesta-5,7,24-trien-3beta-ol <-> NADP(-3) + Desmosterol; 3beta-cholesta-5,24-dien-3-ol | cytosol | 1.3.1.21 | - | -
P450SCC1m: cholesterol monooxygenase | H+ + NADPH(-4) + O2 + cholesterol -> H2O + NADP(-3) + 20-hydroxycholesterol | mitochondrion | 1.14.15.6 | - | -
RE2220C: RE2220 | O2 + H+ + NADH(2-) + cholesta-5,7-dien-3beta-ol -> NAD(1-) + H2O + 27alpha-hydroxy-7-dehydrocholesterol | cytosol | - | - | -
RE3372C: RE3372 | Farnesyl diphosphate + Dimethylallyl diphosphate <-> Diphosphate(3-) + trans,trans,cis-geranyl-geranyl-PP | cytosol | - | - | -
C3STDH1r: C-3 sterol dehydrogenase (4-methylzymosterol) | NAD(1-) + 4-Methylzymosterol intermediate 1 -> H+ + NADH(2-) + 4-Methylzymosterol intermediate 2; 3-Keto-4-methylzymosterol + CO2 | endoplasmic reticulum | 5.3.3.1 | 100764429 | -
C3STDH1Pr: C-3 sterol dehydrogenase (4-methylzymosterol) | NADP(-3) + 4-Methylzymosterol intermediate 1 <-> H+ + NADPH(-4) + 4-Methylzymosterol intermediate 2; 3-Keto-4-methylzymosterol + CO2 | endoplasmic reticulum | - | 100764429 | -
C4STMO2Pr: C-4 methyl sterol oxidase | O2 + NADP(-3) + 4-Methylzymosterol intermediate 2; 3-Keto-4-methylzymosterol -> H+ + NADPH(-4) + CO2 + zymosterol intermediate 2 | endoplasmic reticulum | - | 100764429 | -
C3STKR2r: C-3 sterol keto reductase (zymosterol) | H+ + NADPH(-4) + zymosterol intermediate 2 -> NADP(-3) + Zymosterol; 5alpha-Cholesta-8,24-dien-3beta-ol | endoplasmic reticulum | - | 100767580 | -
RE3134R: RE3134 | H+ + NADPH(-4) + 4,4-dimethylcholesta-8(9),14-dien-3beta-ol <-> NADP(-3) + 4,4-dimethylcholesta-8(9)-en-3beta-ol | endoplasmic reticulum | - | 100766362 | -
C14STRr: C-14 sterol reductase | H+ + NADPH(-4) + 4,4-dimethyl-5alpha-cholesta-8,14,24-trien-3beta-ol <-> NADP(-3) + 14-demethyllanosterol | endoplasmic reticulum | - | 100766362 | -
C4STMO1r: C-4 sterol methyl oxidase (4,4-dimethylzymosterol) | 3 H+ + 3 NADPH(-4) + 3 O2 + 14-demethyllanosterol -> 4 H2O + 3 NADP(-3) + 4-Methylzymosterol intermediate 1 | endoplasmic reticulum | - | 100754784 | -
r0783: lanosterol D24-reductase Biosynthesis of steroids EC:1.3.1.72 | NADP(-3) + 5alpha-cholest-7-en-3beta-ol <-> H+ + NADPH(-4) + 5alpha-cholesta-7,24-dien-3beta-ol | endoplasmic reticulum | 1.3.1.72 | - | -
DHCR242r: 24-dehydrocholesterol reductase [Precursor] | FADH2 + 5alpha-cholesta-7,24-dien-3beta-ol -> FAD + 5alpha-cholest-7-en-3beta-ol | endoplasmic reticulum | - | 100769920 | -
EBP2r: 3-beta-hydroxysteroid-delta(8),delta(7)-isomerase | 5alpha-cholest-8-en-3beta-ol <-> 5alpha-cholest-7-en-3beta-ol | endoplasmic reticulum | 5.3.3.5 | 100765639 | -
LSTO2r: Lathosterol oxidase | H+ + NADPH(-4) + O2 + 5alpha-cholest-7-en-3beta-ol -> 2 H2O + NADP(-3) + cholesta-5,7-dien-3beta-ol | endoplasmic reticulum | 1.14.21.6 | 100752960 | -
DHCR72r: 7-dehydrocholesterol reductase | H+ + NADPH(-4) + cholesta-5,7-dien-3beta-ol -> NADP(-3) + cholesterol | endoplasmic reticulum | 1.3.1.21 | 100771700 | -
SOAT11r_cho: sterol O-acyltransferase (acyl-Coenzyme A: cholesterol acyltransferase) 1 | cholesterol + R group 1 Coenzyme A -> CoA + cholesterol ester | endoplasmic reticulum | - | (100689317) or (100752385) | -
SOAT12r_cho: sterol O-acyltransferase (acyl-Coenzyme A: cholesterol acyltransferase) 1 | cholesterol + R group 2 Coenzyme A -> CoA + cholesterol ester | endoplasmic reticulum | - | (100689317) or (100752385) | -
r1380: delta24-sterol reductase Biosynthesis of steroids EC:1.3.1.72 | H+ + NADPH(-4) + Zymosterol; 5alpha-Cholesta-8,24-dien-3beta-ol <-> NADP(-3) + 5alpha-cholest-8-en-3beta-ol | endoplasmic reticulum | 1.3.1.72 | - | -
LSTO1r: Lathosterol oxidase | H+ + NADPH(-4) + O2 + 5alpha-cholesta-7,24-dien-3beta-ol -> 2 H2O + NADP(-3) + 7-dehydrodesmosterol; cholesta-5,7,24-trien-3beta-ol | endoplasmic reticulum | - | 100752960 | -
DHCR71r: 7-dehydrocholesterol reductase | H+ + NADPH(-4) + 7-dehydrodesmosterol; cholesta-5,7,24-trien-3beta-ol -> NADP(-3) + Desmosterol; 3beta-cholesta-5,24-dien-3-ol | endoplasmic reticulum | 1.3.1.21 | 100771700 | -
DHCR243r: 24-dehydrocholesterol reductase [Precursor] | FADH2 + Desmosterol; 3beta-cholesta-5,24-dien-3-ol -> FAD + cholesterol | endoplasmic reticulum | - | 100769920 | -
SQLEr: Squalene epoxidase, endoplasmic reticular (NADP) | H+ + NADPH(-4) + O2 + squalene -> H2O + NADP(-3) + (S)-2,3-epoxysqualene | endoplasmic reticulum | 1.14.13.132, 1.14.14.17, 1.14.99.7 | 100764834 | -
LNSTLSr: lanosterol synthase | (S)-2,3-epoxysqualene -> lanosterol | endoplasmic reticulum | 5.4.99.7 | 100753498 | -
LNS14DMr: cytochrome P450 lanosterol 14-alpha-demethylase | 2 H+ + 3 NADPH(-4) + 3 O2 + lanosterol -> 4 H2O + 3 NADP(-3) + Formate + 4,4-dimethyl-5alpha-cholesta-8,14,24-trien-3beta-ol | endoplasmic reticulum | - | 100762189 | -
SQLSr: Squalene synthase | H+ + NADPH(-4) + 2 Farnesyl diphosphate -> NADP(-3) + 2 Diphosphate(3-) + squalene | endoplasmic reticulum | 2.5.1.21 | 100689192 | -
DHCR241r: 24-dehydrocholesterol reductase [Precursor] | FADH2 + Zymosterol; 5alpha-Cholesta-8,24-dien-3beta-ol -> FAD + 5alpha-cholest-8-en-3beta-ol | endoplasmic reticulum | - | 100769920 | -
EBP1r: 3-beta-hydroxysteroid-delta(8),delta(7)-isomerase | Zymosterol; 5alpha-Cholesta-8,24-dien-3beta-ol -> 5alpha-cholesta-7,24-dien-3beta-ol | endoplasmic reticulum | 5.3.3.5 | 100765639 | -
C4STMO2r: C-4 methyl sterol oxidase | O2 + NAD(1-) + 4-Methylzymosterol intermediate 2; 3-Keto-4-methylzymosterol -> H+ + NADH(2-) + CO2 + zymosterol intermediate 2 | endoplasmic reticulum | - | (100754784) or (100764429) | -
HMGLm: hydroxymethylglutaryl-CoA lyase | (3S)-3-hydroxy-3-methylglutaryl-CoA(5-) -> Acetyl-CoA + acetoacetate | mitochondrion | 4.1.3.4 | 100755385 | -
r0321: Acetoacetate:CoA ligase (AMP-forming) Butanoate metabolism EC:6.2.1.16 | CoA + ATP(4-) + acetoacetate -> Diphosphate(3-) + AMP(2-) + Acetoacetyl-CoA | mitochondrion | 6.2.1.16 | - | -
HMGCOASim: Hydroxymethylglutaryl CoA synthase (ir) | H2O + Acetyl-CoA + Acetoacetyl-CoA -> H+ + CoA + (3S)-3-hydroxy-3-methylglutaryl-CoA(5-) | mitochondrion | - | 100774684 | -
HMGL: hydroxymethylglutaryl-CoA lyase | (3S)-3-hydroxy-3-methylglutaryl-CoA(5-) -> Acetyl-CoA + acetoacetate | cytosol | 4.1.3.4 | 100763147 | -
HMGCOASi: Hydroxymethylglutaryl CoA synthase (ir) | H2O + Acetyl-CoA + Acetoacetyl-CoA -> H+ + CoA + (3S)-3-hydroxy-3-methylglutaryl-CoA(5-) | cytosol | - | 100762235 | -

Genes: 100770936, 100764429, 100767580, 100689317, 100752385, 100755385, 100763147, 100766362, 100765639, 100754784, 100769920, 100771700, 100754883, 100766541, 100762235, 100774684, 100752366, 100752668, 100753498, 100752960, 100751653, 100759992, 100764834, 100689192, 100762189, 100756363